reduced_model_S5 (LewisLabUCSD/iCHO3K): GLYCOLYSIS/GLUCONEOGENESIS
Organism: an organism or community that the file does not name
40 reactions and 85 genes.

1. alcohol dehydrogenase, reversible rxn (ethanol -> acetaldehyde) (ALCD2if)
   nicotinamide adenine dinucleotide + ethanol -> proton + nicotinamide adenine dinucleotide - reduced + acetaldehyde  (cytosol)
   Genes: LOC100756617 or Adh7 or LOC100760081 or LOC100767061 or LOC100767633 or Adh5 or LOC100773005 or LOC100766767

2. aldehyde dehydrogenase (acetaldehyde, NAD) (ALDD2x), EC 1.2.1.3, 1.2.1.5
   h2o + nicotinamide adenine dinucleotide + acetaldehyde -> 2 proton + nicotinamide adenine dinucleotide - reduced + acetate  (cytosol)
   Genes: LOC100755596 or LOC100757371 or Aldh3b2 or Aldh7a1 or LOC100757658 or Aldh9a1 or LOC100756470 or LOC100761706 or Aldh1a2 or Aldh1a3 or LOC100768367 or LOC100768654 or Aldh16a1

3. acetyl-CoA synthetase (ACS), EC 6.2.1.1
   atp c10h12n5o13p3 + acetate + coenzyme a -> amp c10h12n5o7p + diphosphate + acetyl-coa  (cytosol)
   Genes: Acss2

4. aldehyde dehydrogenase (acetaldehyde, NADP) (ALDD2y), EC 1.2.1.-, 1.2.1.4, 1.2.1.5
   h2o + nicotinamide adenine dinucleotide phosphate + acetaldehyde -> 2 proton + acetate + nicotinamide adenine dinucleotide phosphate - reduced  (cytosol)
   Genes: Aldh1a2 or LOC100757371 or Aldh3b2 or LOC100756470 or Aldh16a1

5. aldehyde dehydrogenase (acetylaldehyde, NAD), mitochondrial (ALDD2xm), EC 1.2.1.3, 1.2.1.5
   h2o + nicotinamide adenine dinucleotide + acetaldehyde -> 2 proton + nicotinamide adenine dinucleotide - reduced + acetate  (mitochondrion)
   Genes: Aldh1b1 or Aldh2

6. catalase A, peroxisomal (ethanol) (CAT2p), EC 1.11.1.6
   hydrogen peroxide + ethanol -> 2 h2o + acetaldehyde  (peroxisome)
   Genes: Cat

7. hexokinase (D-glucose:ATP) (HEX1), EC 2.7.1.1, 2.7.1.2
   atp c10h12n5o13p3 + d-glucose -> proton + adp c10h12n5o10p2 + d-glucose 6-phosphate  (cytosol)
   Genes: Gck or Hk1 or Hk2 or Hk3 or Hkdc1

8. Alpha-D-Glucose 6-Phosphate Ketol-Isomerase (HMR_7748)
   beta-d-glucose-6-phosphate <-> d-glucose 6-phosphate  (cytosol)
   Genes: Gpi

9. glucose-6-phosphate isomerase (PGI), EC 5.3.1.9
   d-glucose 6-phosphate <-> d-fructose 6-phosphate  (cytosol)
   Genes: Gpi

10. Beta-D-Glucose 6-Phosphate Ketol-Isomerase (HMR_7749)
   beta-d-glucose-6-phosphate <-> d-fructose 6-phosphate  (cytosol)
   Genes: Gpi

11. phosphofructokinase (PFK), EC 2.7.1.11
   atp c10h12n5o13p3 + d-fructose 6-phosphate -> proton + adp c10h12n5o10p2 + d-fructose 1,6-bisphosphate  (cytosol)
   Genes: Pfkp or Pfkl or Pfkm or (Pfkp and Pfkl) or (Pfkp and Pfkm) or (Pfkm and Pfkl)

12. fructose-bisphosphate aldolase (FBA), EC 4.1.2.13
   d-fructose 1,6-bisphosphate <-> dihydroxyacetone phosphate + glyceraldehyde 3-phosphate  (cytosol)
   Genes: Aldoa or Aldoc or Aldob or LOC100753853

13. triose-phosphate isomerase (TPI), EC 5.3.1.1
   dihydroxyacetone phosphate <-> glyceraldehyde 3-phosphate  (cytosol)
   Genes: Tpi1

14. glyceraldehyde-3-phosphate dehydrogenase (GAPD), EC 1.2.1.12, 1.2.1.59
   nicotinamide adenine dinucleotide + phosphate + glyceraldehyde 3-phosphate <-> proton + nicotinamide adenine dinucleotide - reduced + 3-phospho-d-glyceroyl phosphate  (cytosol)
   Genes: Gapdh or Gapdhs or LOC100759100

15. acylphosphatase (ACYP), EC 3.6.1.7
   h2o + 3-phospho-d-glyceroyl phosphate -> proton + phosphate + 3-phospho-d-glycerate  (cytosol)
   Genes: Acyp2 or Acyp1

16. phosphoglycerate kinase (PGK), EC 2.7.2.3
   atp c10h12n5o13p3 + 3-phospho-d-glycerate <-> adp c10h12n5o10p2 + 3-phospho-d-glyceroyl phosphate  (cytosol)
   Genes: Pgk1 or Pgk2 or LOC113836728

17. Diphosphoglyceromutase (DPGM), EC 5.4.2.4
   3-phospho-d-glyceroyl phosphate <-> proton + 2 3 disphospho d glycerate c3h3o10p2  (cytosol)
   Genes: Pgam1 or LOC100770062 or Pgam2 or Bpgm

18. 2,3-bisphosphoglycerate 3-phosphatase (BPGP)
   h2o + 2 3 disphospho d glycerate c3h3o10p2 -> phosphate + d-glycerate 2-phosphate  (cytosol)
   Genes: Minpp1

19. enolase (ENO), EC 4.2.1.11
   d-glycerate 2-phosphate <-> h2o + phosphoenolpyruvate  (cytosol)
   Genes: LOC100750346 or Eno3 or LOC100752856 or Eno2 or LOC100766078 or Eno4 or LOC113830659

20. pyruvate kinase (PYK), EC 2.7.1.40
   proton + adp c10h12n5o10p2 + phosphoenolpyruvate -> atp c10h12n5o13p3 + pyruvate  (cytosol)
   Genes: Pklr or Pkm or LOC100774420

21. L-lactate dehydrogenase (LDH_L), EC 1.1.1.27
   nicotinamide adenine dinucleotide + (s)-lactate <-> proton + nicotinamide adenine dinucleotide - reduced + pyruvate  (cytosol)
   Genes: Ldha or LOC100751672 or Ldhb or LOC100770821 or LOC100764142

22. GTP:pyruvate O2-phosphotransferase Purine metabolism EC:2.7.1.40 (r0122)
   proton + gdp c10h12n5o11p2 + phosphoenolpyruvate -> pyruvate + gtp c10h12n5o14p3  (cytosol)
   Genes: Pklr or Pkm or LOC100774420

23. CTP:pyruvate O2-phosphotransferase EC:2.7.1.40 (r0153)
   proton + phosphoenolpyruvate + cdp c9h12n3o11p2 -> pyruvate + ctp c9h12n3o14p3  (cytosol)
   Genes: Pklr or Pkm or LOC100774420

24. Pyruvate kinase(2) (r0165)
   proton + udp c9h11n2o12p2 + phosphoenolpyruvate -> pyruvate + Uridine 5'-triphosphate  (cytosol)
   Genes: Pklr or Pkm or LOC100774420

25. Pyruvate kinase (dATP) (r0280), EC 2.7.1.40
   proton + phosphoenolpyruvate + dadp c10h12n5o9p2 -> pyruvate + datp c10h12n5o12p3  (cytosol)
   Genes: Pklr or Pkm or LOC100774420

26. Glycolysis / Glyconeogenesis EC:2.7.1.1 (r0355), EC 2.7.1.2
   d-glucose + datp c10h12n5o12p3 -> proton + d-glucose 6-phosphate + dadp c10h12n5o9p2  (cytosol)
   Genes: Gck or Hk1 or Hk2 or Hk3 or Hkdc1

27. phosphoglucomutase (PGMT), EC 5.4.2.2, 5.4.2.5, 5.4.2.8
   d-glucose 1-phosphate <-> d-glucose 6-phosphate  (cytosol)
   Genes: Pgm1 or Pgm2 or Pgm5

28. Pyruvate kinase (dGTP) (r0413)
   proton + phosphoenolpyruvate + dgdp c10h12n5o10p2 -> pyruvate + dgtp c10h12n5o13p3  (cytosol)
   Genes: Pklr or Pkm or LOC100774420

29. phosphoglycerate mutase (PGM), EC 5.4.2.1, 5.4.2.11, 5.4.2.12
   d-glycerate 2-phosphate <-> 3-phospho-d-glycerate  (cytosol)
   Genes: Pgam1 or LOC100770062 or Pgam2 or Bpgm

30. Diphosphoglycerate phosphatase (DPGase)
   h2o + 2 3 disphospho d glycerate c3h3o10p2 -> phosphate + 3-phospho-d-glycerate  (cytosol)
   Genes: Pgam1 or LOC100770062 or Pgam2 or Bpgm

31. Pyruvate dehydrogenase (PDHm), EC 1.2.1, 1.2.1.51, 1.2.4.1
   pyruvate + coenzyme a + nicotinamide adenine dinucleotide -> acetyl-coa + nicotinamide adenine dinucleotide - reduced + co2  (mitochondrion)
   Genes: Dlat and (Dld or LOC113833384) and Pdhx and (Pdha1 or LOC100772790) and Pdhb

32. (S)-Lactate:NAD+ oxidoreductase Glycolysis / Gluconeogenesis / Pyruvate metabolism EC:1.1.1.27 (r0173)
   nicotinamide adenine dinucleotide + (s)-lactate <-> pyruvate + proton + nicotinamide adenine dinucleotide - reduced  (peroxisome)
   Genes: Ldha or Ldhb or LOC100770821 or LOC100764142

33. glycerol-3-phosphate dehydrogenase (NAD), peroxisome (r0202), EC 1.1.1.8, 1.1.1.94
   nicotinamide adenine dinucleotide + glycerol 3-phosphate <-> proton + nicotinamide adenine dinucleotide - reduced + dihydroxyacetone phosphate  (peroxisome)
   Genes: Gpd1 or LOC100768514 or Gpd1l

34. Glycolysis / Glyconeogenesis EC:2.7.1.1 (r0354)
   d-glucose + itp c10h11n4o14p3 -> proton + d-glucose 6-phosphate + idp c10h11n4o11p2  (cytosol)
   Genes: Gck or Hk1 or Hk2 or Hk3 or Hkdc1

35. D-Glucose 1-Epimerase (GALM2)
   d-glucose <-> beta-d-glucose  (cytosol)
   Genes: Galm

36. Hexokinase (Beta D-glucose:ATP) (HEX2)
   atp c10h12n5o13p3 + beta-d-glucose -> proton + adp c10h12n5o10p2 + beta-d-glucose-6-phosphate  (cytosol)
   Genes: Gck or Hk1 or Hk2 or Hk3 or Hkdc1

37. ADP:D-Glucose 6-Phosphotransferase (HMR_7747)
   adp c10h12n5o10p2 + beta-d-glucose -> amp c10h12n5o7p + proton + beta-d-glucose-6-phosphate  (cytosol)
   Genes: Adpgk

38. ADP-dependent glucokinase (Adpgk)
   adp c10h12n5o10p2 + d-glucose -> proton + amp c10h12n5o7p + d-glucose 6-phosphate  (endoplasmic reticulum)
   Genes: Adpgk

39. glucose-6-phosphate phosphatase, edoplasmic reticular (G6PPer), EC 3.1.3.58, 3.1.3.9
   h2o + d-glucose 6-phosphate -> d-glucose + phosphate  (endoplasmic reticulum)
   Genes: G6pc2 or G6pc1 or G6pc3

40. Carbamoyl phosphate phosphotransferase, endoplasmic reticulum (CBPPer)
   proton + d-glucose + carbamoyl phosphate -> co2 + d-glucose 6-phosphate + ammonium  (endoplasmic reticulum)
   Genes: G6pc1 or G6pc2 or G6pc3